Organism: Bos taurus
Category: Metabolite Pathway / Metabolic
Propagated by homology from SMP0022611

## Description
A triglyceride (TG, triacylglycerol, TAG, or triacylglyceride) is an ester derived from glycerol and three fatty acids. Triglycerides are the main constituents of body fat in humans and other animals, as well as vegetable fat. They are also present in the blood to enable the bidirectional transference of adipose fat and blood glucose from the liver, and are a major component of human skin oils. (Wikipedia) De novo biosynthesis of triglycerides is also known as the phosphatidic acid pathway, and it is mainly associated with the liver and adipose tissue. All membrane-localized enzymes are coloured dark green in the image. First, dihydroxyacetone phosphate (or glycerone phosphate) from glycolysis is used by the cytosolic enzyme glycerol-3-phosphate dehydrogenase [NAD(+)] to synthesize sn-glycerol 3-phosphate. Second, the mitochondrial outer membrane enzyme glycerol-3-phosphate acyltransferase esterifies an acyl-group to the sn-1 position of sn-glycerol 3-phosphate to form 1-acyl-sn-glycerol 3-phosphate (lysophosphatidic acid or LPA). The next three steps are localized to the endoplasmic reticulum membrane. The enzyme 1-acyl-sn-glycerol-3-phosphate acyltransferase converts LPA into phosphatidic acid (1,2-diacyl-sn-glycerol 3-phosphate) by esterifying an acyl-group to the sn-2 position of the glycerol backbone. Next, magnesium-dependent phosphatidate phosphatase catalyzes the conversion of phosphatidic acid into diacylglycerol. Last, the enzyme diacylglycerol O-acyltransferase synthesizes triacylglycerol from diacylglycerol and a fatty acyl-CoA.

## Proteins
Glycerol-3-phosphate dehydrogenase [NAD(+)], cytoplasmic (GPD1, Q5EA88)

## Metabolites
Coenzyme A; DG(20:1(11Z)/16:0/0:0); Dihydroxyacetone phosphate; Eicosapentaenoyl-CoA; Glycerol 3-phosphate; Gondoyl-CoA; Hydrogen Ion; LysoPA(20:1(11Z)/0:0); NAD; NADH; PA(20:1(11Z)/16:0); Phosphate; TG(20:1(11Z)/16:0/20:5(5Z,8Z,11Z,14Z,17Z)); Water

## Reactions among these elements
1. PA(20:1(11Z)/16:0) + Water => DG(20:1(11Z)/16:0/0:0) + Phosphate; catalysed by Phosphatidate phosphatase
2. DG(20:1(11Z)/16:0/0:0) + Eicosapentaenoyl-CoA => TG(20:1(11Z)/16:0/20:5(5Z,8Z,11Z,14Z,17Z)) + Coenzyme A; catalysed by Diacylglycerol O-acyltransferase
3. Dihydroxyacetone phosphate + NADH => Glycerol 3-phosphate + NAD; catalysed by Glycerol-3-phosphate dehydrogenase [NAD(+)], cytoplasmic (GPD1)
4. Gondoyl-CoA + Glycerol 3-phosphate => Coenzyme A + LysoPA(20:1(11Z)/0:0); catalysed by Glycerol-3-phosphate acyltransferase (GNPAT)

## References
PMID 16305752, PMID 16276094, PMID 11860120, PMID 19393038, PMID 11827942, PMID 12077321

Pathway: De Novo Triacylglycerol Biosynthesis TG(20:1(11Z)/16:0/20:5(5Z,8Z,11Z,14Z,17Z)) (SMP0155299)